Glyoxylate and dicarboxylate metabolism in Acinetobacter haemolyticus NIPH 261
Subsystem of AGORA2 Acinetobacter haemolyticus NIPH 261, a genome-scale metabolic model of Acinetobacter haemolyticus NIPH 261, version 2.01. It holds 12 reactions and 15 genes.

1. formamidase, EC 3.5.1.49
   Formamide + H2O -> Formate + Ammonium  (cytosol)

2. Formate Dehydrogenase, EC 1.2.1.2
   Formate + NAD+ -> CO2 + NADH  (cytosol)
   Genes: (g.31235.CDS.1268 or g.31235.CDS.1692) or g.31235.CDS.1378

3. Glycoaldehyde:CO2 ligase, EC 4.1.1.40
   CO2 + glycolaldehyde -> H+ + 3-hydroxypyruvate  (cytosol)
   Genes: g.31235.CDS.1203 or g.31235.CDS.3050

4. hydroxypyruvate isomerase, EC 5.3.1.22
   3-hydroxypyruvate <-> 2-Hydroxy-3-oxopropanoate  (cytosol)
   Genes: g.31235.CDS.3047

5. tartronate semialdehyde reductase irreversible
   2-Hydroxy-3-oxopropanoate + H+ + NADH -> D-glycerate + NAD+  (cytosol)
   Genes: g.31235.CDS.3088 or g.31235.CDS.3088

6. tartronate semialdehyde reductase, NADP, EC 1.1.1.60
   2-Hydroxy-3-oxopropanoate + H+ + NADPH <-> D-glycerate + NADP+  (cytosol)
   Genes: g.31235.CDS.3088 or g.31235.CDS.3088

7. glu-L[c]:ferredoxin oxidoreductase (transaminating), EC 1.4.7.1
   Oxidized ferredoxin + 2 L-glutamate <-> 2-Oxoglutarate + Reduced ferredoxin + L-glutamine  (cytosol)
   Genes: 1217986.3.2095_5.peg

8. Glyoxylate synthase, reversible, EC 2.3.3.9
   CoA + H+ + L-malate <-> Acetyl-CoA + glyoxylate + H2O  (cytosol)
   Genes: 1217986.3.1830_45.peg

9. Glyoxylate Oxidase
   glyoxylate + H2O + NAD+ -> 2 H+ + NADH + oxalate(2-)  (cytosol)
   Genes: g.31235.CDS.1369 or g.31235.CDS.2004 or g.31235.CDS.591

10. Glycolate dehydrogenase (NAD), EC 1.1.1.26
   glyoxylate + H+ + NADH -> glycolate + NAD+  (cytosol)
   Genes: (g.31235.CDS.1541 and g.31235.CDS.1541) or g.31235.CDS.1541

11. Glycolate Dehydrogenase (NADP), EC 1.1.1.79
   glyoxylate + H+ + NADPH -> glycolate + NADP+  (cytosol)
   Genes: g.31235.CDS.1541 and g.31235.CDS.1541

12. Phosphoglycolate Phosphatase, EC 3.1.3.18
   2-phosphonatoglycolate(3-) + H2O -> glycolate + phosphate  (cytosol)
   Genes: g.31235.CDS.548 or g.31235.CDS.2220